One subsystem of Lactobacillus sakei subsp. sakei LS25 (Tjmoutinho/Lactobacillus), a genome-scale metabolic model of Latilactobacillus sakei subsp. sakei LS25: 3 reactions and 2 genes.
The model file names no subsystems; reactions are grouped by the subsystem or pathway that their identifiers have in BiGG, VMH, KEGG or MetaCyc, so a group may be only a fragment of its pathway.

1. glutamate racemase, EC 5.1.1.3
   L-Glutamate <-> D-Glutamate  (cytosol)
   Genes: 1285582_._4_._peg_._449

2. UDP-N-acetylmuramoyl-L-alanine:D-glutamate ligase(ADP-forming), EC 6.3.2.9
   ATP + D-Glutamate + UDP-N-acetylmuramoyl-L-alanine -> ADP + Phosphate + H+ + UDP-N-acetylmuramoyl-L-alanyl-D-glutamate  (cytosol)
   Genes: 1285582_._4_._peg_._773

3. UDP-N-acetylmuramate:L-alanine ligase (ADP-forming), EC 6.3.2.8
   ATP + L-Alanine + UDP-MurNAc -> ADP + Phosphate + H+ + UDP-N-acetylmuramoyl-L-alanine  (cytosol)

Genes: 1285582_._4_._peg_._773, 1285582_._4_._peg_._449

Subsystem: D-Glutamine and D-glutamate metabolism